One subsystem of 657318.4 (emmamglass/Bacterial_Pathogens_GENRE_Database), a genome-scale metabolic model of Agathobacter rectalis DSM 17629: 11 reactions and 12 genes.
The model file names no subsystems; reactions are grouped by the subsystem or pathway that their identifiers have in BiGG, VMH, KEGG or MetaCyc, so a group may be only a fragment of its pathway.
Identifiers like ert:EUR_12600 are KEGG genes, often of other species, which seem to stand in for this genome's matching genes.

1. Phosphoribosyladenosine Triphosphate:Pyrophosphate Phosphoribosyltransferase, EC 2.4.2.17
   ATP + PRPP -> PPi + H+ + Phosphoribosyl-ATP  (cytosol)
   Genes: ert:EUR_12600 or ere:EUBREC_1686

2. Phosphoribosyl-Atp Pyrophosphatase, EC 3.6.1.31
   Phosphoribosyl-ATP + H2O -> Phosphoribosyl-AMP + PPi + 2 H+  (cytosol)
   Genes: ere:EUBREC_1689

3. 1-(5-phospho-D-ribosyl)-AMP 1,6-hydrolase, EC 3.5.4.19
   H2O + Phosphoribosyl-AMP <-> phosphoribosylformiminoaicar-phosphate  (cytosol)
   Genes: ere:EUBREC_1689

4. 1-(5-Phosphoribosyl)-5-[(5-Phosphoribosylamino)Methylideneamino]Imidazole-4-Carboxamide Ketol-Isomerase, EC 5.3.1.16
   phosphoribosylformiminoaicar-phosphate <-> phosphoribulosylformimino-AICAR-phosphate  (cytosol)
   Genes: ert:EUR_25990

5. GLUTAMIDOTRANS-RXN, EC 2.4.2.-, 4.1.3.-, 4.3.2.10
   phosphoribulosylformimino-AICAR-phosphate + L-Glutamine -> D-erythro-imidazol-glycerol-phosphate + AICAR + L-Glutamate + H+  (cytosol)
   Genes: ert:EUR_09920 or ere:EUBREC_1467

6. 5-Amino-2-oxopentanoate:2-oxoglutarate aminotransferase, EC 2.6.1.9
   imidazole acetol-phosphate + L-Glutamate <-> 2-Oxoglutarate + L-histidinol-phosphate  (cytosol)
   Genes: ert:EUR_23380

7. HISTIDPHOS-RXN, EC 3.1.3.15
   L-histidinol-phosphate + H2O -> L-Histidinol + Phosphate  (cytosol)
   Genes: ert:EUR_24750 or ert:EUR_09410

8. Histidinol dehydrogenase, EC 1.1.1.23
   NAD + L-Histidinol <-> NADH + H+ + L-Histidinal  (cytosol)
   Genes: ert:EUR_12620

9. Histidinal dehydrogenase, EC 1.1.1.23
   L-Histidinal + H2O + NAD <-> NADH + 2 H+ + L-Histidine  (cytosol)
   Genes: ert:EUR_12620

10. D-erythro-1-(Imidazol-4-yl)glycerol 3-phosphate hydro-lyase, EC 4.2.1.19
   D-erythro-imidazol-glycerol-phosphate -> H2O + imidazole acetol-phosphate  (cytosol)
   Genes: ert:EUR_12630

11. N-Methylhistamine:Oxygen Oxidoreductase (Deaminating) (Copper-Containing), EC 1.4.3.4
   3-Methylhistamine + H2O + O2 -> Methylimidazoleacetaldehyde + NH3 + H2O2  (cytosol)
   Genes: rrs:RoseRS_2594

Subsystem: Histidine metabolism